One subsystem of 4_gapfilling_aucome (AuReMe/MeneVal), a genome-scale metabolic model of an organism or community that the file does not name: 3 reactions and 7 genes.

reaction | equation | compartment | EC | gene rule | PMID
ATP:D-fructose 1-phosphotransferase | β-D-fructofuranose + ATP → H+ + β-D-fructofuranose 1-phosphate + ADP | cytosol | - | c4825 | -
Fructose-bisphosphate aldolase class II | β-D-fructofuranose 1-phosphate ⇌ glycerone phosphate + D-glyceraldehyde | cytosol | - | (c4483) or (c3503) or (c2623) or (c2177) or (c4284) | -
Triosephosphate isomerase | D-glyceraldehyde 3-phosphate ⇌ glycerone phosphate | cytosol | - | c4871 | -

Genes: c4825, c4483, c3503, c2623, c2177, c4284, c4871

Subsystem: sucrose degradation V (sucrose alpha-glucosidase)